cysteine and methionine metabolism in an organism or community that the file does not name
Subsystem of combined_model (LewisLabUCSD/celegans_reconciliation), a genome-scale metabolic model of an organism or community that the file does not name. It holds 29 reactions and 30 genes.

1. RXN0_2161_c, EC 6.1.1.11
   L-serine + ATP + tRNA(sec) => Diphosphate + AMP + L-seryl-tRNA(sec)  (cytosol)
   Genes: (sars-2) or (sars-2)
   Evidence: PMID 11035803
   Note: proteins: C47E12.1

2. L-seryl-tRNASec kinase, EC 2.7.1.-
   ATP + L-seryl-tRNA(sec) => ADP + O-phospho-L-seryl-tRNASec  (cytosol)

3. O-phosphoseryl-tRNASec selenium transferase, EC 2.9.1.-
   Selenophosphate + O-phospho-L-seryl-tRNASec => H2O + Diphosphate + L-Selenocysteinyl-tRNA(Sec)  (cytosol)

4. RXN0_2161_m, EC 6.1.1.11
   L-serine + ATP + tRNA(sec) => Diphosphate + AMP + L-seryl-tRNA(sec)  (mitochondrion)
   Genes: sars-2
   Evidence: PMID 12529635
   Note: proteins: W03B1.4

5. 5'-methylthioadenosine phosphorylase, EC 2.4.2.28
   5-Methylthioadenosine + Phosphate <=> 5-Methylthio-5-deoxy-D-ribose 1-phosphate + Adenine  (cytosol)
   Genes: B0228.7
   Note: proteins: B0228.7

6. 5-methylthioribose-1-phosphate isomerase, EC 5.3.1.23
   5-Methylthio-5-deoxy-D-ribose 1-phosphate => 5-Methylthio-5-deoxy-D-ribulose 1-phosphate  (cytosol)
   Genes: C01G10.9
   Note: proteins: C01G10.9

7. Methylthioribulose 1-phosphate dehydratase, EC 4.2.1.109
   5-Methylthio-5-deoxy-D-ribulose 1-phosphate => 2,3-diketo-5-methylthio-1-phosphopentane + H2O  (cytosol)
   Genes: ZC373.5
   Note: proteins: ZC373.5

8. acireductone synthase, EC 3.1.3.77
   2,3-diketo-5-methylthio-1-phosphopentane + H2O => 1,2-dihydroxy-5-(methylthio)pent-1-en-3-one + Phosphate + H+  (cytosol)
   Genes: F58H1.3
   Note: proteins: F58H1.3

9. Acireductone dioxygenase (Fe(2+)-requiring), EC 1.13.11.54
   1,2-dihydroxy-5-(methylthio)pent-1-en-3-one + O2 => Formate + H+ + 2-keto-4-methylthiobutyrate  (cytosol)
   Genes: F42F12.4
   Note: proteins: F42F12.4

10. glutamic phenylpyruvic aminotransferase, EC 2.6.1.5
   L-glutamate + 2-keto-4-methylthiobutyrate => 2-Oxoglutarate + L-methionine  (cytosol)
   Genes: tatn-1
   Evidence: PMID 15338614, 17850180
   Note: proteins: F42D1.2

11. L-Cysteine:2-oxoglutarate aminotransferase, EC 2.6.1.1
   2-Oxoglutarate + L-cysteine <=> Mercaptopyruvate + L-glutamate  (cytosol)
   Genes: (T01C8.5) or (T01C8.4) or (C14F11.1) or (C14E2.2)
   Note: proteins: T01C8.5, T01C8.4, MONOMER909-666, C14E2.2

12. 3-mercaptopyruvate sulfurtransferase, EC 2.8.1.2
   Mercaptopyruvate + Hydrogen cyanide => H+ + Pyruvate + Thiocyanate  (cytosol)
   Genes: (R186.6) or (H12D21.4) or (F11G11.9) or (D2023.5)
   Note: proteins: R186.6, H12D21.4, F11G11.9, D2023.5

13. Cysteine Desulfhydrase, EC 4.4.1.1
   H2O + L-cysteine <=> ammonia + H+ + Hydrogen sulfide + Pyruvate  (cytosol)
   Genes: (cth-2) or (cth-1) or (C12C8.2)
   Evidence: PMID 17676955, 16964508
   Note: proteins: ZK1127.10, F22B8.6, MONOMER909-4250

14. Cysteine synthase, EC 2.5.1.47
   O-Acetyl-L-serine + Hydrogen sulfide <=> H+ + L-cysteine + Acetate  (cytosol)
   Genes: (C17G1.7) or (F59A7.9) or (K10H10.2)
   Note: proteins: C17G1.7, F59A7.9, K10H10.2

15. Cysteine dioxygenase, EC 1.13.11.20
   L-cysteine + O2 => H+ + 3-Sulfino-L-alanine  (cytosol)
   Genes: cdo-1
   Note: proteins: F56F10.3

16. 3-sulfino-alanine transaminase (irreversible), EC 2.6.1.1
   2-Oxoglutarate + 3-Sulfino-L-alanine => 3-Sulfinopyruvate + L-glutamate  (cytosol)
   Genes: (T01C8.5) or (T01C8.4) or (C14F11.1) or (C14E2.2)
   Note: proteins: T01C8.5, T01C8.4, MONOMER909-666, C14E2.2

17. 3-sulfinopyruvate hydrolase (spotaneous reaction), EC 3.13.1
   H2O + 3-Sulfinopyruvate => Sulfite + H+ + Pyruvate  (cytosol)
   Note: Spontaneous reaction

18. 5-methyltetrahydropteroyltriglutamate--homocysteine S-methyltransferase, EC 2.1.1.14
   L-homocysteine + 5-methyltetrahydropteroyltri-L-glutamate <=> L-methionine + tetrahydropteroyltri-L-glutamate  (cytosol)

19. Methionine adenosyltransferase, EC 2.5.1.6
   H2O + L-methionine + ATP => Phosphate + Diphosphate + H+ + S-Adenosyl-L-methionine  (cytosol)
   Genes: (sams-5) or (sams-4) or (sams-3) or (sams-1)
   Note: proteins: MONOMER909-2234, MONOMER909-2258, MONOMER909-2257, C49F5.1

20. RXN_7605_c, EC 2.1.1.-
   S-Adenosyl-L-methionine + 5,6,7,8-Tetrahydrofolate <=> H+ + S-Adenosyl-L-homocysteine + 5-Methyltetrahydrofolate  (cytosol)

21. Adenosylhomocysteinase, EC 3.3.1.1
   H2O + S-Adenosyl-L-homocysteine <=> L-homocysteine + Adenosine  (cytosol)
   Genes: ahcy-1
   Note: proteins: K02F2.2

22. Cystathionine β-synthase, EC 4.2.1.22
   L-homocysteine + L-serine <=> L-cystathionine + H2O  (cytosol)
   Genes: (ZC373.1) or (F54A3.4)
   Note: proteins: ZC373.1, F54A3.4

23. Cystathionine γ-lyase, EC 4.4.1.1
   L-cystathionine + H2O => ammonia + H+ + L-cysteine + 2-Oxobutanoate  (cytosol)
   Genes: (cth-2) or (cth-1) or (C12C8.2)
   Evidence: PMID 17676955, 16964508
   Note: proteins: ZK1127.10, F22B8.6, MONOMER909-4250

24. R146_RXN_c, EC 1.13.11.53
   1,2-dihydroxy-5-(methylthio)pent-1-en-3-one + O2 <=> carbon monoxide + Formate + H+ + 3-S-methylthiopropionate  (cytosol)
   Genes: F42F12.4
   Note: proteins: F42F12.4

25. serine O-acetyltransferase, EC 2.3.1.30
   L-serine + Acetyl-CoA => O-Acetyl-L-serine + CoA  (cytosol)

26. 3-sulfinopyruvate hydrolase (spotaneous reaction), EC 3.13.1
   H2O + 3-Sulfinopyruvate => Sulfite + H+ + Pyruvate  (mitochondrion)
   Note: Spontaneous reaction

27. glutamic phenylpyruvic aminotransferase, EC 2.6.1.5
   L-glutamate + 2-keto-4-methylthiobutyrate => 2-Oxoglutarate + L-methionine  (mitochondrion)
   Genes: tatn-1
   Evidence: PMID 15338614, 17850180
   Note: proteins: F42D1.2

28. L-Cysteine:2-oxoglutarate aminotransferase, EC 2.6.1.1
   2-Oxoglutarate + L-cysteine <=> Mercaptopyruvate + L-glutamate  (mitochondrion)
   Genes: (C44E4.3) or (C14F11.1)
   Note: proteins: C44E4.3, MONOMER909-666

29. 3-sulfino-alanine transaminase (irreversible), EC 2.6.1.1
   2-Oxoglutarate + 3-Sulfino-L-alanine => 3-Sulfinopyruvate + L-glutamate  (mitochondrion)
   Genes: (C44E4.3) or (C14F11.1)
   Note: proteins: C44E4.3, MONOMER909-666